Metabolic pathways - Bradyrhizobium diazoefficiens USDA 110 (part 8 of 10)
KEGG pathway bja01100
Organism: Bradyrhizobium diazoefficiens USDA 110 (Prokaryotes > Bacteria > Alphaproteobacteria > Bradyrhizobium)
Projected from a reference pathway through KEGG orthologs, so not all of it need apply to this organism.

Further reactions:
3',5'-Cyclic AMP <=> AMP. 3',5'-Cyclic AMP + H2O <=> AMP (R00191, EC 3.1.4.53). Catalysed by 3',5'-cyclic-AMP phosphodiesterase: bll4141.
dATP <=> dADP. dATP + Pyruvate <=> dADP + Phosphoenolpyruvate (R01138, EC 2.7.1.40). Catalysed by pyruvate kinase: pykA.
dADP <=> dAMP. ATP + dAMP <=> ADP + dADP (R01547, EC 2.7.4.3). Catalysed by adenylate kinase: bll5379.
dAMP <=> Deoxyadenosine. dAMP + H2O <=> Deoxyadenosine + Orthophosphate (R02088, EC 3.1.3.5, 3.1.3.89). Catalysed by 5'-nucleotidase: bll2654; 5'/3'-nucleotidase: surE; 5'-nucleotidase: bll2552.
Methanesulfonic acid <=> Sulfite. Methanesulfonic acid + Reduced FMN + Oxygen <=> FMN + Sulfite + H2O + Formaldehyde (R10206, EC 1.14.14.34, 1.14.14.5). Catalysed by alkanesulfonate monooxygenase: bll2235, bll6451, ssuD (bll7010).
Methanethiol <=> Dimethyl sulfide. S-Adenosyl-L-methionine + Methanethiol <=> S-Adenosyl-L-homocysteine + Dimethyl sulfide (R11546, EC 2.1.1.334). Catalysed by methanethiol S-methyltransferase: blr1218, blr5741.
L-Methionine <=> Methanethiol. L-Methionine + H2O <=> Methanethiol + Ammonia + 2-Oxobutanoate (R00654, EC 4.4.1.11). Catalysed by methionine-gamma-lyase: mdeA (bll5911).
Cob(II)yrinate a,c diamide <=> Cob(I)yrinate a,c diamide. 2 Cob(II)yrinate a,c diamide + Reduced FMN <=> 2 Cob(I)yrinate a,c diamide + FMN + 2 H+ (R05218, EC 1.16.8.-). Catalysed by cob(II)yrinic acid a,c-diamide reductase: hpaC (blr7290).
Cob(I)yrinate a,c diamide <=> Adenosyl cobyrinate a,c diamide. Cob(I)yrinate a,c diamide + ATP <=> Adenosyl cobyrinate a,c diamide + Triphosphate (R05220, EC 2.5.1.17). Catalysed by cob(I)alamin adenosyltransferase: blr1376; cob(I)alamin adenosyltransferase: cobO.
1-(5'-Phosphoribosyl)-5-amino-4-imidazolecarboxamide <=> 5-Amino-4-imidazolecarboxyamide. 1-(5'-Phosphoribosyl)-5-amino-4-imidazolecarboxamide + Diphosphate <=> 5-Amino-4-imidazolecarboxyamide + 5-Phospho-alpha-D-ribose 1-diphosphate (R04378, EC 2.4.2.7). Catalysed by adenine phosphoribosyltransferase: apt.
Hypoxanthine <=> Adenine. Adenine + H2O <=> Hypoxanthine + Ammonia (R01244, EC 3.5.4.2). Catalysed by adenine deaminase: bll6142, blr3165.
Dimethylallyl diphosphate <=> tRNA containing 6-isopentenyladenosine. Dimethylallyl diphosphate + tRNA adenine <=> Diphosphate + tRNA containing 6-isopentenyladenosine (R01122, EC 2.5.1.75). Catalysed by tRNA dimethylallyltransferase: bll6504.
3-Methyl-2-oxobutanoic acid <=> [Dihydrolipoyllysine-residue (2-methylpropanoyl)transferase] S-(2-methylpropanoyl)dihydrolipoyllysine. 3-Methyl-2-oxobutanoic acid + Enzyme N6-(lipoyl)lysine <=> [Dihydrolipoyllysine-residue (2-methylpropanoyl)transferase] S-(2-methylpropanoyl)dihydrolipoyllysine + CO2 (R01701, EC 1.2.4.4). Catalysed by 2-oxoisovalerate dehydrogenase E1 component subunit alpha: bkdA1; 2-oxoisovalerate dehydrogenase E1 component subunit beta: bkdA2.
2-Oxobutanoate <=> 2-(alpha-Hydroxypropyl)thiamine diphosphate. 2-Oxobutanoate + Thiamin diphosphate <=> 2-(alpha-Hydroxypropyl)thiamine diphosphate + CO2 (R10996, EC 1.2.4.4). Catalysed by 2-oxoisovalerate dehydrogenase E1 component subunit alpha: bkdA1; 2-oxoisovalerate dehydrogenase E1 component subunit beta: bkdA2.
2-(alpha-Hydroxypropyl)thiamine diphosphate <=> Enzyme N6-(S-propyldihydrolipoyl)lysine. 2-(alpha-Hydroxypropyl)thiamine diphosphate + Enzyme N6-(lipoyl)lysine <=> Enzyme N6-(S-propyldihydrolipoyl)lysine + Thiamin diphosphate (R10997, EC 1.2.4.4). Catalysed by 2-oxoisovalerate dehydrogenase E1 component subunit alpha: bkdA1; 2-oxoisovalerate dehydrogenase E1 component subunit beta: bkdA2.
(S)-3-Methyl-2-oxopentanoic acid <=> [Dihydrolipoyllysine-residue (2-methylpropanoyl)transferase] S-(2-methylbutanoyl)dihydrolipoyllysine. (S)-3-Methyl-2-oxopentanoic acid + Enzyme N6-(lipoyl)lysine <=> [Dihydrolipoyllysine-residue (2-methylpropanoyl)transferase] S-(2-methylbutanoyl)dihydrolipoyllysine + CO2 (R04225, EC 1.2.4.4). Catalysed by 2-oxoisovalerate dehydrogenase E1 component subunit alpha: bkdA1; 2-oxoisovalerate dehydrogenase E1 component subunit beta: bkdA2.
(S)-2-Methylbutanoyl-CoA <=> [Dihydrolipoyllysine-residue (2-methylpropanoyl)transferase] S-(2-methylbutanoyl)dihydrolipoyllysine. (S)-2-Methylbutanoyl-CoA + Enzyme N6-(dihydrolipoyl)lysine <=> CoA + [Dihydrolipoyllysine-residue (2-methylpropanoyl)transferase] S-(2-methylbutanoyl)dihydrolipoyllysine (R03174, EC 2.3.1.168). Catalysed by 2-oxoisovalerate dehydrogenase E2 component (dihydrolipoyl transacylase): bkdB.
alpha-D-Glucose <=> D-Fructose (R00878, EC 5.3.1.5). Catalysed by xylose isomerase: xylA (blr1120).
D-Fructose <=> D-Fructose 6-phosphate. ATP + D-Fructose <=> ADP + D-Fructose 6-phosphate (R00760, EC 2.7.1.4). Catalysed by fructokinase: blr3227.
D-Fructose 1-phosphate <=> Glycerone phosphate. D-Fructose 1-phosphate <=> Glycerone phosphate + D-Glyceraldehyde (R02568, EC 4.1.2.13). Catalysed by fructose 1,6-bisphosphate aldolase/phosphatase: bll2851; fructose-bisphosphate aldolase, class I: bll1520; fructose-bisphosphate aldolase, class II: bll1521, cbbA.
D-Mannose <=> D-Mannose 6-phosphate. Protein N(pi)-phospho-L-histidine + D-Mannose <=> Protein histidine + D-Mannose 6-phosphate (R02630, EC 2.7.1.191). Catalysed by mannose PTS system EIIA component: blr8147.
alpha-D-Glucose <=> beta-D-Glucose (R01602, EC 5.1.3.3). Catalysed by aldose 1-epimerase: blr3206.
beta-D-Glucose <=> beta-D-Glucose 6-phosphate. ATP + beta-D-Glucose <=> ADP + beta-D-Glucose 6-phosphate (R01600, EC 2.7.1.2). Catalysed by glucokinase: blr4550, glk.
CTP <=> CMP. CTP + H2O <=> CMP + Diphosphate (R00515, EC 3.6.1.9, 3.6.1.-). Catalysed by nucleoside triphosphate diphosphatase: bll4494; nucleoside triphosphate pyrophosphatase: blr0638, maf (blr1259).
CMP <=> Cytidine. CMP + H2O <=> Cytidine + Orthophosphate (R00511, EC 3.1.3.5). Catalysed by 5'-nucleotidase: bll2654; 5'/3'-nucleotidase: surE.
Uracil <=> Cytosine. Cytosine + H2O <=> Uracil + Ammonia (R00974, EC 3.5.4.1). Catalysed by cytosine/creatinine deaminase: bll3847, bll7276; cytosine/creatinine deaminase: bll4780.
CDP <=> CMP. ATP + CMP <=> ADP + CDP (R00512, EC 2.7.4.25). Catalysed by CMP/dCMP kinase: cmk (blr0739).
dCTP <=> dUTP. dCTP + H2O <=> dUTP + Ammonia (R02325, EC 3.5.4.13). Catalysed by dCTP deaminase: bll5009, dcd (blr1106).
dUDP <=> dUMP. ATP + dUMP <=> ADP + dUDP (R02098, EC 2.7.4.9). Catalysed by dTMP kinase: tmk.
L-Lysine <=> (3S)-3,6-Diaminohexanoate (R00461, EC 5.4.3.2). Catalysed by lysine 2,3-aminomutase: blr4388.
D-Lysine <=> 6-Amino-2-oxohexanoate. D-Lysine + 2-Oxo acid <=> 6-Amino-2-oxohexanoate + D-Amino acid (R02851, EC 2.6.1.21). Catalysed by D-alanine transaminase: bll7596.
D-Serine <=> Pyruvate. D-Serine <=> Pyruvate + Ammonia (R00221, EC 4.3.1.18). Catalysed by D-serine dehydratase: dsd (bll3981).
L-Serine <=> 5,10-Methylenetetrahydromethanopterin. L-Serine + 5,6,7,8-Tetrahydromethanopterin <=> 5,10-Methylenetetrahydromethanopterin + Glycine + H2O (R09099, EC 2.1.2.1). Catalysed by glycine hydroxymethyltransferase: glyA.
D-Glycerate <=> 2-Hydroxy-3-oxopropanoate. D-Glycerate + NAD+ <=> 2-Hydroxy-3-oxopropanoate + NADH + H+ (R01745, EC 1.1.1.60). Catalysed by 2-hydroxy-3-oxopropionate reductase: blr3168.
D-Glycerate <=> 2-Hydroxy-3-oxopropanoate. D-Glycerate + NADP+ <=> 2-Hydroxy-3-oxopropanoate + NADPH + H+ (R01747, EC 1.1.1.60). Catalysed by 2-hydroxy-3-oxopropionate reductase: blr3168.
N-Acetyl-D-glucosamine <=> N-Acetyl-alpha-D-glucosamine 1-phosphate. N-Acetyl-D-glucosamine + ATP <=> N-Acetyl-alpha-D-glucosamine 1-phosphate + ADP (R08968, EC 2.7.1.162, 2.7.1.-). Catalysed by N-acetylmuramate 1-kinase: bll0756.
Chitobiose <=> N-Acetyl-D-glucosamine. Chitobiose + H2O <=> 2 N-Acetyl-D-glucosamine (R00022, EC 3.2.1.52). Catalysed by beta-N-acetylhexosaminidase: bll4754, bll7617.
Uroporphyrinogen I <=> Coproporphyrinogen I. Uroporphyrinogen I <=> Coproporphyrinogen I + 4 CO2 (R04972, EC 4.1.1.37). Catalysed by uroporphyrinogen decarboxylase: hemE.
Heme <=> Heme O. Heme + H2O + trans,trans-Farnesyl diphosphate <=> Heme O + Diphosphate (R07411, EC 2.5.1.141). Catalysed by heme o synthase: coxE (blr1172).
Heme O <=> Heme A. Heme O + H2O + 2 Acceptor <=> Heme A + 2 Reduced acceptor (R07412, EC 1.17.99.9). Catalysed by heme a synthase: cox15 (bll4968).
Hydroxyproline <=> L-1-Pyrroline-3-hydroxy-5-carboxylate. Hydroxyproline + NAD+ <=> L-1-Pyrroline-3-hydroxy-5-carboxylate + NADH + H+ (R03291, EC 1.5.1.2). Catalysed by pyrroline-5-carboxylate reductase: proC.
Hydroxyproline <=> L-1-Pyrroline-3-hydroxy-5-carboxylate. Hydroxyproline + NADP+ <=> L-1-Pyrroline-3-hydroxy-5-carboxylate + NADPH + H+ (R03293, EC 1.5.1.2). Catalysed by pyrroline-5-carboxylate reductase: proC.
alpha-D-Ribose 1-phosphate <=> D-Ribose 5-phosphate (R01057, EC 5.4.2.2). Catalysed by phosphoglucomutase: celB; phosphomannomutase / phosphoglucomutase: bll8126, blr8272.
UMP <=> UTP. UTP + H2O <=> UMP + Diphosphate (R00662, EC 3.6.1.9, 3.6.1.-). Catalysed by nucleoside triphosphate diphosphatase: bll4494; nucleoside triphosphate pyrophosphatase: blr0638, maf.
UMP <=> Uridine. UMP + H2O <=> Uridine + Orthophosphate (R00963, EC 3.1.3.5). Catalysed by 5'-nucleotidase: bll2654; 5'/3'-nucleotidase: surE.
UMP <=> Uracil. UMP + Diphosphate <=> Uracil + 5-Phospho-alpha-D-ribose 1-diphosphate (R00966, EC 2.4.2.9). Catalysed by uracil phosphoribosyltransferase: upp (blr6788), upp (blr7239).
Thiamin diphosphate <=> Thiamin triphosphate. Thiamin diphosphate + ADP <=> Thiamin triphosphate + AMP (R11319, EC 2.7.4.3). Catalysed by adenylate kinase: bll5379.
1-Phosphatidyl-D-myo-inositol <=> Inositol 1-phosphate. 1-Phosphatidyl-D-myo-inositol + H2O <=> Inositol 1-phosphate + 1,2-Diacyl-sn-glycerol (R03332, EC 3.1.4.3). Catalysed by phospholipase C: bll6723.
Inositol 1-phosphate <=> myo-Inositol. Inositol 1-phosphate + H2O <=> myo-Inositol + Orthophosphate (R01185, EC 3.1.3.25). Catalysed by myo-inositol-1(or 4)-monophosphatase: suhB, bll7518.
Menaquinone <=> Menaquinol. Menaquinone + H+ + NADH <=> Menaquinol + NAD+ (R02964, EC 1.6.5.2). Catalysed by NAD(P)H dehydrogenase (quinone): wrbA (blr7568).
4-Hydroxybenzoate <=> 4-Hydroxybenzaldehyde. 4-Hydroxybenzaldehyde + NAD+ + H2O <=> 4-Hydroxybenzoate + NADH + H+ (R01293, EC 1.2.1.28). Catalysed by benzaldehyde dehydrogenase (NAD): vdh.
4-Hydroxybenzoate <=> 3,4-Dihydroxybenzoate. 4-Hydroxybenzoate + Oxygen + NADPH + H+ <=> 3,4-Dihydroxybenzoate + NADP+ + H2O (R01298, EC 1.14.13.2). Catalysed by p-hydroxybenzoate 3-monooxygenase: pobA (bll7838), pobA (blr2337), pobA (blr6420).
2-Polyprenyl-6-methoxyphenol <=> 2-Polyprenyl-6-methoxy-1,4-benzoquinone. 2-Polyprenyl-6-methoxyphenol + Oxygen <=> 2-Polyprenyl-6-methoxy-1,4-benzoquinone + H2O (R08773, EC 1.14.13.-). Catalysed by 2-octaprenyl-6-methoxyphenol hydroxylase: bll0603, blr4586.
2-Polyprenyl-6-methoxy-1,4-benzoquinone <=> 2-Polyprenyl-3-methyl-6-methoxy-1,4-benzoquinone. 2-Polyprenyl-6-methoxy-1,4-benzoquinone + S-Adenosyl-L-methionine <=> 2-Polyprenyl-3-methyl-6-methoxy-1,4-benzoquinone + S-Adenosyl-L-homocysteine (R08774). Catalysed by demethylmenaquinone methyltransferase / 2-methoxy-6-polyprenyl-1,4-benzoquinol methylase: ubiE.
Links Ubiquinol and Ubiquinone. 2 Ubiquinol + Oxygen + 4 H+ <=> 2 Ubiquinone + 2 H2O + 4 H+ (R11325, EC 7.1.1.7). Catalysed by cytochrome bd ubiquinol oxidase subunit I: bll0283, blr3728; cytochrome bd ubiquinol oxidase subunit II: bll0282, blr3729.
Links Ubiquinol and Ubiquinone. 2 Ubiquinol + Oxygen + 8 H+ <=> 2 Ubiquinone + 2 H2O + 8 H+ (R11335, EC 7.1.1.3). Catalysed by cytochrome o ubiquinol oxidase subunit II: cyoA (blr0149), cyoA (blr2714); cytochrome o ubiquinol oxidase subunit I: cyoB (blr0150), blr2715.
meso-2,6-Diaminoheptanedioate <=> UDP-N-acetylmuramoyl-L-alanyl-gamma-D-glutamyl-meso-2,6-diaminopimelate. ATP + UDP-N-acetylmuramoyl-L-alanyl-D-glutamate + meso-2,6-Diaminoheptanedioate <=> ADP + Orthophosphate + UDP-N-acetylmuramoyl-L-alanyl-gamma-D-glutamyl-meso-2,6-diaminopimelate (R02788, EC 6.3.2.13). Catalysed by UDP-N-acetylmuramoyl-L-alanyl-D-glutamate--2,6-diaminopimelate ligase: murE (bll6607).
UDP-N-acetylmuramoyl-L-alanyl-gamma-D-glutamyl-meso-2,6-diaminopimelate <=> UDP-N-acetylmuramoyl-L-alanyl-D-glutamyl-6-carboxy-L-lysyl-D-alanyl-D-alanine. ATP + UDP-N-acetylmuramoyl-L-alanyl-gamma-D-glutamyl-meso-2,6-diaminopimelate + D-Alanyl-D-alanine <=> ADP + Orthophosphate + UDP-N-acetylmuramoyl-L-alanyl-D-glutamyl-6-carboxy-L-lysyl-D-alanyl-D-alanine (R04617, EC 6.3.2.10). Catalysed by UDP-N-acetylmuramoyl-tripeptide--D-alanyl-D-alanine ligase: bll6606.
UDP-N-acetylmuramoyl-L-alanyl-D-glutamyl-6-carboxy-L-lysyl-D-alanyl-D-alanine <=> Undecaprenyl-diphospho-N-acetylmuramoyl-L-alanyl-D-glutamyl-meso-2,6-diaminopimeloyl-D-alanyl-D-alanine. UDP-N-acetylmuramoyl-L-alanyl-D-glutamyl-6-carboxy-L-lysyl-D-alanyl-D-alanine + di-trans,poly-cis-Undecaprenyl phosphate <=> UMP + Undecaprenyl-diphospho-N-acetylmuramoyl-L-alanyl-D-glutamyl-meso-2,6-diaminopimeloyl-D-alanyl-D-alanine (R05630, EC 2.7.8.13). Catalysed by phospho-N-acetylmuramoyl-pentapeptide-transferase: mraY (bll6605).
Undecaprenyl-diphospho-N-acetylmuramoyl-L-alanyl-D-glutamyl-meso-2,6-diaminopimeloyl-D-alanyl-D-alanine <=> Undecaprenyl-diphospho-N-acetylmuramoyl-(N-acetylglucosamine)-L-alanyl-D-glutamyl-meso-2,6-diaminopimeloyl-D-alanyl-D-alanine. Undecaprenyl-diphospho-N-acetylmuramoyl-L-alanyl-D-glutamyl-meso-2,6-diaminopimeloyl-D-alanyl-D-alanine + UDP-N-acetyl-alpha-D-glucosamine <=> Undecaprenyl-diphospho-N-acetylmuramoyl-(N-acetylglucosamine)-L-alanyl-D-glutamyl-meso-2,6-diaminopimeloyl-D-alanyl-D-alanine + UDP (R05032, EC 2.4.1.227). Catalysed by UDP-N-acetylglucosamine--N-acetylmuramyl-(pentapeptide) pyrophosphoryl-undecaprenol N-acetylglucosamine transferase: murG (bll6602).
UDP-glucose <=> D-Glucose 1-phosphate. UDP-glucose + H2O <=> UMP + D-Glucose 1-phosphate (R00287, EC 3.6.1.9). Catalysed by nucleoside triphosphate diphosphatase: bll4494.
Sucrose <=> D-Glucose + D-Fructose. Sucrose + H2O <=> D-Fructose + D-Glucose (R00801, EC 3.2.1.20). Catalysed by alpha-glucosidase: aglA (blr0901).
UDP-glucose <=> alpha,alpha'-Trehalose 6-phosphate. UDP-glucose + alpha-D-Glucose 6-phosphate <=> UDP + alpha,alpha'-Trehalose 6-phosphate (R02737, EC 2.4.1.15). Catalysed by trehalose 6-phosphate synthase: otsA (bll0322).
alpha,alpha'-Trehalose 6-phosphate <=> alpha,alpha-Trehalose. alpha,alpha'-Trehalose 6-phosphate + H2O <=> alpha,alpha-Trehalose + Orthophosphate (R02778, EC 3.1.3.12). Catalysed by trehalose 6-phosphate phosphatase: otsB (bll0323).
Cellobiose <=> D-Glucose. Cellobiose + H2O <=> 2 D-Glucose (R00306, EC 3.2.1.21). Catalysed by beta-glucosidase: bll6177, bgl, blr4657.
Cellulose <=> Cellodextrin. Cellulose + H2O <=> Cellulose + Cellodextrin (R11307, EC 3.2.1.4). Catalysed by endoglucanase: blr3367.
Cellodextrin <=> Cellobiose. Cellodextrin + (n-2) H2O <=> (n-2) D-Glucose + Cellobiose (R02887, EC 3.2.1.21). Catalysed by beta-glucosidase: bll6177, bgl, blr4657.
Cellodextrin <=> Cellobiose (R11308, EC 3.2.1.4). Catalysed by endoglucanase: blr3367.
beta-D-Glucoside <=> D-Glucose. beta-D-Glucoside + H2O <=> D-Glucose + ROH (R03527, EC 3.2.1.21). Catalysed by beta-glucosidase: bll6177, bgl, blr4657.
D-Glucuronolactone <=> D-Glucarate. D-Glucuronolactone + NAD+ + 2 H2O <=> D-Glucarate + NADH + H+ (R02957, EC 1.2.1.3). Catalysed by aldehyde dehydrogenase (NAD+): bll6322, bll7607, blr2816, betB.
D-Glucarate <=> 5-Dehydro-4-deoxy-D-glucarate. D-Glucarate <=> 5-Dehydro-4-deoxy-D-glucarate + H2O (R02752, EC 4.2.1.40). Catalysed by glucarate dehydratase: gudD (blr5872).
5-Dehydro-4-deoxy-D-glucarate <=> 2,5-Dioxopentanoate. 5-Dehydro-4-deoxy-D-glucarate <=> 2,5-Dioxopentanoate + H2O + CO2 (R02279, EC 4.2.1.41). Catalysed by 5-dehydro-4-deoxyglucarate dehydratase: blr5871.
2,5-Dioxopentanoate <=> 2-Oxoglutarate. 2,5-Dioxopentanoate + NAD+ + H2O <=> 2-Oxoglutarate + NADH + H+ (R11768, EC 1.2.1.-). Catalysed by alpha-ketoglutaric semialdehyde dehydrogenase: blr5873.
D-Glucarate <=> 2-Dehydro-3-deoxy-D-glucarate. D-Glucarate <=> 2-Dehydro-3-deoxy-D-glucarate + H2O (R08056, EC 4.2.1.40). Catalysed by glucarate dehydratase: gudD.
2-Dehydro-3-deoxy-L-arabinonate <=> 2,5-Dioxopentanoate. 2-Dehydro-3-deoxy-L-arabinonate <=> 2,5-Dioxopentanoate + H2O (R02278, EC 4.2.1.43). Catalysed by 2-keto-3-deoxy-L-arabinonate dehydratase: bll7953.
O-Succinyl-L-homoserine <=> L-Homocysteine. O-Succinyl-L-homoserine + Hydrogen sulfide <=> L-Homocysteine + Succinate (R01288, EC 2.5.1.-). Catalysed by O-succinylhomoserine sulfhydrylase: metZ (bll1105).
Indole-3-acetaldehyde <=> Indole-3-acetate. Indole-3-acetaldehyde + NAD+ + H2O <=> Indole-3-acetate + NADH + H+ (R02678, EC 1.2.1.3). Catalysed by aldehyde dehydrogenase (NAD+): bll6322, bll7607, blr2816, betB.
(Indol-3-yl)acetamide <=> Indole-3-acetate. (Indol-3-yl)acetamide + H2O <=> Indole-3-acetate + Ammonia (R03096, EC 3.5.1.4, 3.5.1.-). Catalysed by amidase: bll0198, bam, bll2914, bll3874, bll6733, blr0973, blr3288, amiC, blr7896; indoleacetamide hydrolase: tms2 (bll6413).
(Indol-3-yl)acetamide <=> 3-Indoleacetonitrile. (Indol-3-yl)acetamide <=> 3-Indoleacetonitrile + H2O (R04020, EC 4.2.1.84). Catalysed by nitrile hydratase subunit alpha: nthA (bll4498); nitrile hydratase subunit beta: nthB (bll4497).
3-Indoleacetonitrile <=> Indole-3-acetate. 3-Indoleacetonitrile + 2 H2O <=> Indole-3-acetate + Ammonia (R03093, EC 3.5.5.1). Catalysed by nitrilase: bll6402, nit.
Benzoyl-CoA <=> Benzoate. ATP + Benzoate + CoA <=> AMP + Diphosphate + Benzoyl-CoA (R01422, EC 6.2.1.25). Catalysed by 4-hydroxybenzoate-CoA ligase: blr1077.
4-Hydroxybenzoyl-CoA <=> 4-Hydroxybenzoate. ATP + 4-Hydroxybenzoate + CoA <=> AMP + Diphosphate + 4-Hydroxybenzoyl-CoA (R01300, EC 6.2.1.27). Catalysed by 4-hydroxybenzoate-CoA ligase: blr1077.
4-Hydroxybenzoyl-CoA <=> 4-Hydroxybenzoate. 4-Hydroxybenzoyl-CoA + H2O <=> 4-Hydroxybenzoate + CoA (R01301, EC 3.1.2.23). Catalysed by 4-hydroxybenzoyl-CoA thioesterase: blr3414, blr7847.
Phenylacetyl-CoA <=> Phenylacetic acid. Phenylacetyl-CoA + H2O <=> Phenylacetic acid + CoA (R09840, EC 3.1.2.-). Catalysed by acyl-CoA thioesterase: paaI (blr2896).
3-Oxoadipate <=> 2-Maleylacetate. 3-Oxoadipate + NAD+ <=> 2-Maleylacetate + NADH + H+ (R02988, EC 1.3.1.32). Catalysed by maleylacetate reductase: bll0995, macA.
3-Oxoadipate <=> 2-Maleylacetate. 3-Oxoadipate + NADP+ <=> 2-Maleylacetate + NADPH + H+ (R02989, EC 1.3.1.32). Catalysed by maleylacetate reductase: bll0995, macA.
L-Formylkynurenine <=> Formylanthranilate. L-Formylkynurenine + H2O <=> Formylanthranilate + L-Alanine (R03936, EC 3.7.1.3). Catalysed by kynureninase: blr4159.
Anthranilate <=> L-Kynurenine. L-Kynurenine + H2O <=> Anthranilate + L-Alanine (R00987, EC 3.7.1.3). Catalysed by kynureninase: blr4159.
3-Hydroxyanthranilate <=> Cinnavalininate. 2 3-Hydroxyanthranilate + 4 Oxygen <=> Cinnavalininate + 2 Superoxide + 2 Hydrogen peroxide + 2 H+ (R02670, EC 1.11.1.21, 1.11.1.6). Catalysed by catalase: bll0292, blr6251; catalase-peroxidase: blr0778.
Nicotinate D-ribonucleotide <=> Nicotinate. Nicotinate D-ribonucleotide + Diphosphate + ADP + Orthophosphate <=> Nicotinate + 5-Phospho-alpha-D-ribose 1-diphosphate + ATP + H2O + H+ (R01724, EC 6.3.4.21). Catalysed by nicotinate phosphoribosyltransferase: pncB (bll2327).
Nicotinate <=> Nicotinamide. Nicotinamide + H2O <=> Nicotinate + Ammonia (R01268, EC 3.5.1.19). Catalysed by nicotinamidase/pyrazinamidase: pncA (bll0677), pncA (bll4549).
Nicotinate D-ribonucleotide <=> Deamino-NAD+. Deamino-NAD+ + H2O <=> AMP + Nicotinate D-ribonucleotide (R03004, EC 3.6.1.22, 3.6.1.9). Catalysed by NAD+ diphosphatase: blr8123; nucleoside triphosphate diphosphatase: bll4494.
Nicotinate D-ribonucleotide <=> Nicotinate D-ribonucleoside. Nicotinate D-ribonucleotide + H2O <=> Nicotinate D-ribonucleoside + Orthophosphate (R03346, EC 3.1.3.5). Catalysed by 5'-nucleotidase: bll2654; 5'/3'-nucleotidase: surE.
NAD+ <=> NADP+. ATP + NAD+ <=> ADP + NADP+ (R00104, EC 2.7.1.23). Catalysed by NAD+ kinase: blr5515.
NAD+ <=> NADP+. NADPH + NAD+ <=> NADP+ + NADH (R00112, EC 1.6.1.1). Catalysed by NAD(P) transhydrogenase: bll0896.
NAD+ <=> Nicotinamide. NAD+ + Histone N6-acetyl-L-lysine + H2O <=> Nicotinamide + Histone-L-lysine + O-Acetyl-ADP-ribose + H+ (R10633, EC 2.3.1.286). Catalysed by NAD-dependent protein deacetylase/lipoamidase: blr4409.
NAD+ <=> Nicotinamide. NAD+ + Protein N6-acetyl-L-lysine + H2O <=> Nicotinamide + Protein lysine + O-Acetyl-ADP-ribose + H+ (R10634, EC 2.3.1.286). Catalysed by NAD-dependent protein deacetylase/lipoamidase: blr4409.
NAD+ <=> NADP+. NADPH + NAD+ + H+ <=> NADP+ + NADH + H+ (R13176, EC 7.1.1.1). Catalysed by proton-translocating NAD(P)+ transhydrogenase subunit alpha: pntAB (bll7125), pntA (bll7126); proton-translocating NAD(P)+ transhydrogenase subunit beta: pntB (bll7124).
dGDP <=> dGTP. dGTP + Pyruvate <=> dGDP + Phosphoenolpyruvate (R01858, EC 2.7.1.40). Catalysed by pyruvate kinase: pykA.
dGDP <=> dGMP. ATP + dGMP <=> ADP + dGDP (R02090, EC 2.7.4.8). Catalysed by guanylate kinase: gmk.
dCDP <=> dCMP. ATP + dCMP <=> ADP + dCDP (R01665, EC 2.7.4.25). Catalysed by CMP/dCMP kinase: cmk.
Links Enzyme N6-(lipoyl)lysine + 4-Methyl-2-oxopentanoate and [Dihydrolipoyllysine-residue (2-methylpropanoyl)transferase] S-(3-methylbutanoyl)dihydrolipoyllysine. 4-Methyl-2-oxopentanoate + Enzyme N6-(lipoyl)lysine <=> [Dihydrolipoyllysine-residue (2-methylpropanoyl)transferase] S-(3-methylbutanoyl)dihydrolipoyllysine + CO2 (R01702, EC 1.2.4.4). Catalysed by 2-oxoisovalerate dehydrogenase E1 component subunit alpha: bkdA1; 2-oxoisovalerate dehydrogenase E1 component subunit beta: bkdA2.
GDP-mannose <=> GDP-D-mannuronate. GDP-mannose + H2O + 2 NAD+ <=> GDP-D-mannuronate + 2 NADH + 2 H+ (R00880, EC 1.1.1.132). Catalysed by GDP-mannose 6-dehydrogenase: blr6296.
L-Alanine <=> Pyruvate. L-Alanine + NAD+ + H2O <=> Pyruvate + Ammonia + NADH + H+ (R00396, EC 1.4.1.1). Catalysed by alanine dehydrogenase: aldA (blr1738), blr3179.
L-Alanine <=> L-Aspartate. L-Aspartate <=> L-Alanine + CO2 (R00397, EC 4.1.1.12). Catalysed by aspartate 4-decarboxylase: blr3477.
L-Alanine <=> D-Alanine (R00401, EC 5.1.1.1). Catalysed by alanine racemase: alr (bll4070).
2,3-Dihydroxytoluene <=> 2-Hydroxy-6-keto-2,4-heptadienoate. 2,3-Dihydroxytoluene + Oxygen <=> 2-Hydroxy-6-keto-2,4-heptadienoate (R04089, EC 1.13.11.2). Catalysed by catechol 2,3-dioxygenase: bll1019, bll7273.
Formate <=> CO2. Formate + NAD+ <=> H+ + CO2 + NADH (R00519, EC 1.17.1.9). Catalysed by formate dehydrogenase major subunit: fdhF (bll3136), bll5478, blr2317; formate dehydrogenase iron-sulfur subunit: nuoF (bll3137), bll5476; formate dehydrogenase subunit delta: bsl3134; formate dehydrogenase subunit gamma: nuoE (bll3138), bll5475; formate dehydrogenase beta subunit: blr2316.
Formyl-CoA <=> Oxalyl-CoA. Oxalyl-CoA <=> Formyl-CoA + CO2 (R01908, EC 4.1.1.8). Catalysed by oxalyl-CoA decarboxylase: oxc (bll3157).
Formyl-CoA + Oxalate <=> Oxalyl-CoA + Formate. Formyl-CoA + Oxalate <=> Formate + Oxalyl-CoA (R07290, EC 2.8.3.16). Catalysed by formyl-CoA transferase: bll3156.
Formate <=> Oxalate. Oxalate <=> Formate + CO2 (R00522, EC 4.1.1.2). Catalysed by oxalate decarboxylase: blr0281.
L-Citrulline <=> L-Arginine. L-Arginine + H2O <=> L-Citrulline + Ammonia (R00552, EC 3.5.3.6). Catalysed by arginine deiminase: bll7310.
4-Guanidinobutanamide <=> 4-Guanidinobutanoate. 4-Guanidinobutanamide + H2O <=> 4-Guanidinobutanoate + Ammonia (R03180, EC 3.5.1.4). Catalysed by amidase: bll0198, bam, bll2914, bll3874, bll6733, blr0973, blr3288, amiC, blr7896.
4-Guanidinobutanoate <=> 4-Aminobutanoate. L-Arginine + 4-Aminobutanoate <=> L-Ornithine + 4-Guanidinobutanoate (R01989, EC 2.1.4.1). Catalysed by glycine amidinotransferase: blr2071.
D-Arginine <=> 5-Guanidino-2-oxopentanoate. D-Arginine + 2-Oxo acid <=> 5-Guanidino-2-oxopentanoate + D-Amino acid (R02924, EC 2.6.1.21). Catalysed by D-alanine transaminase: bll7596.
L-Arginine <=> Octopine. Octopine + H2O + Acceptor <=> L-Arginine + Pyruvate + Reduced acceptor (R12707). Catalysed by octopine oxidase subunit A: ooxA (bll7191); octopine oxidase subunit B: bll7193.
Indole <=> L-Tryptophan. L-Serine + Indole <=> L-Tryptophan + H2O (R00674, EC 4.2.1.20). Catalysed by tryptophan synthase alpha chain: trpA; tryptophan synthase beta chain: trpB.
3-Dehydroshikimate <=> Shikimate. Shikimate + NAD+ <=> 3-Dehydroshikimate + NADH + H+ (R06847, EC 1.1.1.24). Catalysed by quinate/shikimate dehydrogenase (NAD+): aroE (bll1059), aroE (bll6391).
Pyridoxal phosphate <=> Pyridoxamine phosphate. Pyridoxamine phosphate + H2O + Oxygen <=> Pyridoxal phosphate + Ammonia + Hydrogen peroxide (R00277, EC 1.4.3.5). Catalysed by pyridoxamine 5'-phosphate oxidase: pdxH.
Pyridoxamine phosphate <=> Pyridoxamine. ATP + Pyridoxamine <=> ADP + Pyridoxamine phosphate (R02493, EC 2.7.1.35). Catalysed by pyridoxine kinase: blr4233.
D-Gluconic acid <=> D-Glucono-1,5-lactone. D-Glucono-1,5-lactone + H2O <=> D-Gluconic acid (R01519, EC 3.1.1.17). Catalysed by gluconolactonase: bll2172, bll2817, bll2956, bll3369, bll6697, blr2277, blr6437.
D-Glucono-1,5-lactone <=> beta-D-Glucose. beta-D-Glucose + NAD+ <=> D-Glucono-1,5-lactone + NADH + H+ (R01520, EC 1.1.1.47). Catalysed by glucose 1-dehydrogenase: bll6807, gdh (bll7185).
D-Glucono-1,5-lactone <=> beta-D-Glucose. beta-D-Glucose + NADP+ <=> D-Glucono-1,5-lactone + NADPH + H+ (R01521, EC 1.1.1.47). Catalysed by glucose 1-dehydrogenase: bll6807, gdh.
D-Gluconic acid <=> 6-Phospho-D-gluconate. ATP + D-Gluconic acid <=> ADP + 6-Phospho-D-gluconate (R01737, EC 2.7.1.12). Catalysed by gluconokinase: blr6762.
2-Dehydro-3-deoxy-D-gluconate <=> (4S)-4,6-Dihydroxy-2,5-dioxohexanoate. 2-Dehydro-3-deoxy-D-gluconate + NAD+ <=> (4S)-4,6-Dihydroxy-2,5-dioxohexanoate + NADH + H+ (R01542, EC 1.1.1.127). Catalysed by 2-dehydro-3-deoxy-D-gluconate 5-dehydrogenase: kduD (bll4353).
O-Phospho-L-serine <=> L-Cysteine. O-Phospho-L-serine + Hydrogen sulfide <=> L-Cysteine + Orthophosphate (R07274, EC 2.5.1.47). Catalysed by cysteine synthase: bll0236, cysK.
Thiamine <=> 5-(2-Hydroxyethyl)-4-methylthiazole + 4-Amino-5-hydroxymethyl-2-methylpyrimidine. Thiamine + H2O <=> 4-Amino-5-hydroxymethyl-2-methylpyrimidine + 5-(2-Hydroxyethyl)-4-methylthiazole + H+ (R02133, EC 3.5.99.2). Catalysed by thiaminase (transcriptional activator TenA): bll7388.
4-Amino-5-aminomethyl-2-methylpyrimidine <=> 4-Amino-5-hydroxymethyl-2-methylpyrimidine. 4-Amino-5-aminomethyl-2-methylpyrimidine + H2O <=> 4-Amino-5-hydroxymethyl-2-methylpyrimidine + Ammonia (R09993, EC 3.5.99.2). Catalysed by thiaminase (transcriptional activator TenA): bll7388.
Tryptamine <=> Indole-3-acetaldehyde. Tryptamine + H2O + Oxygen <=> Indole-3-acetaldehyde + Ammonia + Hydrogen peroxide (R02173, EC 1.4.3.4). Catalysed by monoamine oxidase: blr0541.
3-Hydroxy-9,10-secoandrosta-1,3,5(10)-triene-9,17-dione <=> 3,4-Dihydroxy-9,10-secoandrosta-1,3,5(10)-triene-9,17-dione. 3-Hydroxy-9,10-secoandrosta-1,3,5(10)-triene-9,17-dione + Reduced FMN + Oxygen <=> 3,4-Dihydroxy-9,10-secoandrosta-1,3,5(10)-triene-9,17-dione + FMN + H2O (R09819, EC 1.14.14.12). Catalysed by 3-hydroxy-9,10-secoandrosta-1,3,5(10)-triene-9,17-dione monooxygenase: bll6096.
Thymine <=> Thymidine. Thymidine + Orthophosphate <=> Thymine + 2-Deoxy-D-ribose 1-phosphate (R01570, EC 2.4.2.4). Catalysed by thymidine phosphorylase: bll3117.
dTTP <=> dTMP. dTTP + H2O <=> dTMP + Diphosphate (R11323, EC 3.6.1.9, 3.6.1.-). Catalysed by nucleoside triphosphate diphosphatase: bll4494; nucleoside triphosphate pyrophosphatase: blr0638, maf.
Thymidine <=> dTMP. dTMP + H2O <=> Thymidine + Orthophosphate (R01569, EC 3.1.3.5, 3.1.3.89). Catalysed by 5'-nucleotidase: bll2654; 5'/3'-nucleotidase: surE; 5'-nucleotidase: bll2552.
7,8-Diaminononanoate <=> 8-Amino-7-(carboxyamino)nonanoate. 7,8-Diaminononanoate + CO2 <=> 8-Amino-7-(carboxyamino)nonanoate (R12933, EC 6.3.3.3). Catalysed by dethiobiotin synthetase: bioD.
Pimeloyl-CoA <=> 6-Carboxyhex-2-enoyl-CoA. Pimeloyl-CoA + NAD+ <=> 6-Carboxyhex-2-enoyl-CoA + NADH + H+ (R05311, EC 1.3.1.62). Catalysed by pimeloyl-CoA dehydrogenase large subunit: bll7818; pimeloyl-CoA dehydrogenase small subunit: bll7817.
3-Hydroxypimeloyl-CoA <=> 3-Oxopimeloyl-CoA. 3-Hydroxypimeloyl-CoA + NAD+ <=> 3-Oxopimeloyl-CoA + NADH + H+ (R05305, EC 1.1.1.35). Catalysed by 3-hydroxyacyl-CoA dehydrogenase / enoyl-CoA hydratase / 3-hydroxybutyryl-CoA epimerase: fadB, blr2428; 3-hydroxyacyl-CoA dehydrogenase: bll7821.
3-Oxopimeloyl-CoA <=> Glutaryl-CoA. 3-Oxopimeloyl-CoA + CoA <=> Glutaryl-CoA + Acetyl-CoA (R05586, EC 2.3.1.16). Catalysed by acetyl-CoA acyltransferase: bll7400, bll7819, blr7806.
